1334 (emmaatlls/git_repository_emma): Purine and Pyrimidine Biosynthesis
Organism: an organism or community that the file does not name
22 reactions and 29 genes.
The model file names no subsystems; reactions are grouped by the subsystem or pathway that their identifiers have in BiGG, VMH, KEGG or MetaCyc, so a group may be only a fragment of its pathway.

- L-Aspartate + GTP + IMP → N6-(1,2-Dicarboxyethyl)-AMP + GDP + 2 H+ + Phosphate in the cytosol. Adenylosuccinate synthase (EC 6.3.4.4), encoded by BIPGIN_00991.
- N6-(1,2-Dicarboxyethyl)-AMP ⇌ AMP + Fumarate in the cytosol. Adenylsuccinate lyase (EC 4.3.2.2), encoded by BIPGIN_01687.
- (S)-2-[5-Amino-1-(5-phospho-D-ribosyl)imidazole-4-carboxamido]succinate ⇌ 5-Amino-1-(5-Phospho-D-ribosyl)imidazole-4-carboxamide + Fumarate in the cytosol. Adenylosuccinate lyase (EC 4.3.2.2), encoded by BIPGIN_01687.
- 10-Formyltetrahydrofolate + 5-Amino-1-(5-Phospho-D-ribosyl)imidazole-4-carboxamide ⇌ 5-Formamido-1-(5-phospho-D-ribosyl)imidazole-4-carboxamide + 5,6,7,8-Tetrahydrofolate in the cytosol. Phosphoribosylaminoimidazolecarboxamide formyltransferase (EC 2.1.2.3), encoded by BIPGIN_00423.
- H2O + IMP ⇌ 5-Formamido-1-(5-phospho-D-ribosyl)imidazole-4-carboxamide in the cytosol. IMP cyclohydrolase (EC 2.1.2.3, 3.5.4.10), encoded by BIPGIN_00423.
- 10-Formyltetrahydrofolate + N1-(5-Phospho-D-ribosyl)glycinamide ⇌ N2-Formyl-N1-(5-phospho-D-ribosyl)glycinamide + H+ + 5,6,7,8-Tetrahydrofolate in the cytosol. Phosphoribosylglycinamide formyltransferase (EC 2.1.2.2), encoded by BIPGIN_00425.
- ATP + N2-Formyl-N1-(5-phospho-D-ribosyl)glycinamide + L-Glutamine + H2O → ADP + 2-(Formamido)-N1-(5-phospho-D-ribosyl)acetamidine + L-Glutamate + 2 H+ + Phosphate in the cytosol. Phosphoribosylformylglycinamidine synthase (EC 6.3.5.3), encoded by BIPGIN_00974 and BIPGIN_00975.
- ATP + 2-(Formamido)-N1-(5-phospho-D-ribosyl)acetamidine → ADP + 5-amino-1-(5-phospho-D-ribosyl)imidazole + H+ + Phosphate in the cytosol. Phosphoribosylaminoimidazole synthase (EC 6.3.3.1), encoded by BIPGIN_02050.
- L-Aspartate + Carbamoyl phosphate → N-Carbamoyl-L-aspartate + H+ + Phosphate in the cytosol. Aspartate carbamoyltransferase (EC 2.1.3.2), encoded by BIPGIN_03604.
- (S)-Dihydroorotate + H2O ⇌ N-Carbamoyl-L-aspartate + H+ in the cytosol. Dihydroorotase (EC 3.5.2.3), encoded by BIPGIN_03605 or BIPGIN_03691.
- ATP + L-Glutamine + H2O + UTP → ADP + CTP + L-Glutamate + 2 H+ + Phosphate in the cytosol. CTP synthase (glutamine) (EC 6.3.4.2), encoded by BIPGIN_04632.
- (S)-Dihydroorotate + Ubiquinone-8 → Orotate + Ubiquinol-8 in the cytosol. Dihydoorotic acid dehydrogenase (quinone8), encoded by BIPGIN_03650.
- Orotidine 5'-phosphate + Diphosphate ⇌ Orotate + 5-Phospho-alpha-D-ribose 1-diphosphate in the cytosol. Orotate phosphoribosyltransferase (EC 2.4.2.10), encoded by BIPGIN_01001.
- L-Glutamine + H2O + 5-Phospho-alpha-D-ribose 1-diphosphate → L-Glutamate + Diphosphate + 5-Phospho-beta-D-ribosylamine in the cytosol. Glutamine phosphoribosyldiphosphate amidotransferase (EC 2.4.2.14), encoded by BIPGIN_02051 or BIPGIN_04165.
- ATP + Glycine + 5-Phospho-beta-D-ribosylamine ⇌ ADP + N1-(5-Phospho-D-ribosyl)glycinamide + H+ + Phosphate in the cytosol. Phosphoribosylglycinamide synthase (EC 6.3.4.13), encoded by BIPGIN_02389 or BIPGIN_04117.
- (S)-Dihydroorotate + O2 → Hydrogen peroxide + Orotate in the cytosol. Dihydoorotic acid dehydrogenase  irreversible (EC 1.3.99.11), encoded by BIPGIN_03650.
- H2O + IMP + Nicotinamide adenine dinucleotide → H+ + Nicotinamide adenine dinucleotide - reduced + Xanthosine 5'-phosphate in the cytosol. IMP dehydrogenase (EC 1.1.1.205), encoded by BIPGIN_02954 or (BIPGIN_02951 and BIPGIN_02954 and BIPGIN_03192).
- ATP + Ammonium + Xanthosine 5'-phosphate → AMP + GMP + 2 H+ + Diphosphate in the cytosol. GMP synthase (EC 6.3.5.2), encoded by BIPGIN_00237.
- ATP + L-Glutamine + H2O + Xanthosine 5'-phosphate → AMP + L-Glutamate + GMP + 2 H+ + Diphosphate in the cytosol. GMP synthase (EC 6.3.5.2), encoded by BIPGIN_00237 or BIPGIN_02959.
- H+ + Orotidine 5'-phosphate → CO2 + UMP in the cytosol. Orotidine-5'-phosphate decarboxylase (EC 4.1.1.23), encoded by BIPGIN_03609.
- 5-amino-1-(5-phospho-D-ribosyl)imidazole-4-carboxylate + L-Aspartate + ATP → (S)-2-[5-Amino-1-(5-phospho-D-ribosyl)imidazole-4-carboxamido]succinate + ADP + H+ + Phosphate in the cytosol. Phosphoribosylaminoimidazolesuccinocarboxamide synthase (EC 6.3.2.6), encoded by BIPGIN_02390.
- Alpha-D-Ribose 5-phosphate + Uracil ⇌ H2O + Pseudouridine 5 phosphate in the cytosol. YUMP synthetase, encoded by BIPGIN_00091 or BIPGIN_00895 or BIPGIN_02889 or (BIPGIN_04568 and BIPGIN_04617).